One subsystem of KBase model GCF_000007385.1, a genome-scale metabolic model of Xanthomonas oryzae pv. oryzae KACC 10331: 13 reactions and 12 genes.
The model file names no subsystems; reactions are grouped by the subsystem or pathway that their identifiers have in BiGG, VMH, KEGG or MetaCyc, so a group may be only a fragment of its pathway.

reaction | equation | compartment | EC | gene rule | PMID
chorismate:L-glutamine aminotransferase | L-Glutamine + Chorismate <-> L-Glutamate + ADC | cytosol | 2.6.1.85 | XOO_RS20625 or XOO_RS20625 or XOO_RS04265 | -
7,8-dihydropteroate:L-glutamate ligase (ADP-forming) | ATP + L-Glutamate + Dihydropteroate -> ADP + Phosphate + H+ + Dihydrofolate | cytosol | 6.3.2.12, 6.3.2.17 | XOO_RS18225 | -
Tetrahydrofolate:L-glutamate gamma-ligase (ADP-forming) | ATP + L-Glutamate + Tetrahydrofolate -> ADP + Phosphate + H+ + THF-L-glutamate | cytosol | 6.3.2.17 | XOO_RS18225 | -
4-amino-4-deoxychorismate pyruvate-lyase | ADC -> Pyruvate + H+ + ABEE | cytosol | 4.1.3.38 | XOO_RS06435 | -
2-amino-4-hydroxy-6-hydroxymethyl-7,8-dihydropteridine-diphosphate:4-aminobenzoate 2-amino-4-hydroxydihydropteridine-6-methenyltransferase | ABEE + 2-Amino-4-hydroxy-6-hydroxymethyl-7-8-dihydropteridinediphosphate -> PPi + H+ + Dihydropteroate | cytosol | 2.5.1.15 | XOO_RS14570 | -
2-amino-4-hydroxy-6-hydroxymethyl-7,8-dihydropteridine:4-aminobenzoate 2-amino-4-hydroxydihydropteridine-6-methenyltransferase | ABEE + 6-hydroxymethyl dihydropterin <-> H2O + Dihydropteroate | cytosol | 2.5.1.15 | XOO_RS14570 | -
GTP 8,9-hydrolase | H2O + GTP -> Formamidopyrimidine nucleoside triphosphate | cytosol | 3.5.4.16 | XOO_RS22730 or XOO_RS11670 | -
formamidopyrimidine nucleoside triphosphate amidohydrolase | H2O + Formamidopyrimidine nucleoside triphosphate <-> Formate + H+ + 2,5-Diaminopyrimidine nucleoside triphosphate | cytosol | 3.5.4.16 | XOO_RS22730 or XOO_RS11670 | -
2,5-Diaminopyrimidine nucleoside triphosphate mutase | 2,5-Diaminopyrimidine nucleoside triphosphate <-> 2,5-Diamino-6-(5'-triphosphoryl-3',4'-trihydroxy-2'-oxopentyl)- amino-4-oxopyrimidine | cytosol | 3.5.4.16 | XOO_RS22730 or XOO_RS11670 | -
2-Amino-4-hydroxy-6-(erythro-1,2,3-trihydroxypropyl) dihydropteridine triphosphate hydrolase | 2,5-Diamino-6-(5'-triphosphoryl-3',4'-trihydroxy-2'-oxopentyl)- amino-4-oxopyrimidine -> H2O + 7,8-Dihydroneopterin 3'-triphosphate | cytosol | 3.5.4.16 | XOO_RS22730 or XOO_RS11670 | -
2-Amino-4-hydroxy-6-(erythro-1,2,3-trihydroxypropyl) dihydropteridine triphosphate phosphohydrolase (alkaline optimum) | 3 H2O + 7,8-Dihydroneopterin 3'-triphosphate -> 3 Phosphate + 3 H+ + Dihydroneopterin | cytosol | 3.1.3.1 | XOO_RS16290 and XOO_RS11620 | -
2-amino-4-hydroxy-6-(D-erythro-1,2,3-trihydroxypropyl)-7,8-dihydropteridine glycolaldehyde-lyase | Dihydroneopterin <-> Glycolaldehyde + 6-hydroxymethyl dihydropterin | cytosol | 4.1.2.25 | XOO_RS20405 | -
ATP:2-amino-4-hydroxy-6-hydroxymethyl-7,8-dihydropteridine 6'-pyrophosphotransferase | ATP + 6-hydroxymethyl dihydropterin <-> AMP + H+ + 2-Amino-4-hydroxy-6-hydroxymethyl-7-8-dihydropteridinediphosphate | cytosol | 2.7.6.3 | XOO_RS11655 and XOO_RS19440 | -

Genes: XOO_RS14570, XOO_RS20405, XOO_RS22730, XOO_RS11670, XOO_RS11655, XOO_RS19440, XOO_RS16290, XOO_RS11620, XOO_RS06435, XOO_RS20625, XOO_RS04265, XOO_RS18225

Subsystem: Folate biosynthesis